AGORA2 Escherichia coli O157 H7 str EC4009: Pyrimidine synthesis
Organism: Escherichia coli O157 H7 str EC4009
23 reactions and 17 genes.

1. Carbamoyl-Phosphate Synthase (Glutamine-Hydrolysing), EC 6.3.5.5
   2 ATP + L-glutamine + H2O + Bicarbonate → 2 ADP + Carbamoyl phosphate + L-glutamate + 2 H+ + phosphate  (cytosol)
   Genes: 702430.3.3166_1.peg or 702430.3.3167_4.peg

2. aspartate carbamoyltransferase, EC 2.1.3.2
   L-aspartate + Carbamoyl phosphate → N-Carbamoyl-L-aspartate + H+ + phosphate  (cytosol)
   Genes: 702430.3.3351_5.peg

3. Dihydroorotase, EC 3.5.2.3
   (S)-dihydroorotate + H2O ⇌ N-Carbamoyl-L-aspartate + H+  (cytosol)
   Genes: 702430.3.4668_6.peg

4. CTP Synthase (Glutamine), EC 6.3.4.2
   ATP + L-glutamine + H2O + UTP → ADP + CTP + L-glutamate + 2 H+ + phosphate  (cytosol)
   Genes: 702430.3.2424_19.peg

5. dihydoorotic acid dehydrogenase (quinone8), EC 1.3.5.2
   (S)-dihydroorotate + Ubiquinone-8 → Orotate + Ubiquinol-8  (cytosol)
   Genes: 702430.3.403_12.peg

6. Orotidine-5-phosphate pyrophosphate phosphoribosyltransferase, EC 2.4.2.10
   Orotate + 5-Phospho-alpha-D-ribose 1-diphosphate → Orotidine 5-phosphate + Diphosphate  (cytosol)
   Genes: 702430.3.1968_13.peg

7. Orotidine-5-Phosphate Decarboxylase, EC 4.1.1.23
   H+ + Orotidine 5-phosphate → CO2 + UMP  (cytosol)
   Genes: 702430.3.935_14.peg

8. dihydroorotic acid (menaquinone-8), EC 1.3.5.2
   (S)-dihydroorotate + Menaquinone 8 → Menaquinol 8 + Orotate  (cytosol)
   Genes: 702430.3.403_12.peg

9. Uridine Kinase (ATP:Uridine), EC 2.7.1.213, 2.7.1.48
   ATP + Uridine → ADP + H+ + UMP  (cytosol)
   Genes: EC4009_RS0103340

10. cytidine kinase (dCTP:Cytidine), EC 2.7.1.48
   Cytidine + dCTP → CMP + dCDP + H+  (cytosol)
   Genes: EC4009_RS0103340

11. cytidine kinase (dUTP:Cytidine), EC 2.7.1.48
   Cytidine + dUTP → CMP + dUDP + H+  (cytosol)
   Genes: EC4009_RS0103340

12. cytidine kinase (dATP:Cytidine), EC 2.7.1.48
   Cytidine + dATP → CMP + dADP + H+  (cytosol)
   Genes: EC4009_RS0103340

13. cytidine kinase (dGTP:Cytidine), EC 2.7.1.48
   Cytidine + dGTP → CMP + dGDP + H+  (cytosol)
   Genes: EC4009_RS0103340

14. cytidine kinase (dTTP:Cytidine), EC 2.7.1.48
   Cytidine + dTTP → CMP + dTDP + H+  (cytosol)
   Genes: EC4009_RS0103340

15. uridine kinase (GTP:Uridine), EC 2.7.1.48
   GTP + Uridine → GDP + H+ + UMP  (cytosol)
   Genes: EC4009_RS0103340

16. uridine kinase (ITP:Uridine), EC 2.7.1.48
   ITP(3-) + Uridine → H+ + IDP(3-) + UMP  (cytosol)
   Genes: EC4009_RS0103340

17. uridine kinase (UTP:Uridine), EC 2.7.1.48
   Uridine + UTP → H+ + UDP + UMP  (cytosol)
   Genes: EC4009_RS0103340

18. uridine kinase (dCTP:Uridine), EC 2.7.1.48
   dCTP + Uridine → dCDP + H+ + UMP  (cytosol)
   Genes: EC4009_RS0103340

19. uridine kinase (dUTP:Uridine), EC 2.7.1.48
   dUTP + Uridine → dUDP + H+ + UMP  (cytosol)
   Genes: EC4009_RS0103340

20. uridine kinase (dATP:Uridine), EC 2.7.1.48
   dATP + Uridine → dADP + H+ + UMP  (cytosol)
   Genes: EC4009_RS0103340

21. uridine kinase (dGTP:Uridine), EC 2.7.1.48
   dGTP + Uridine → dGDP + H+ + UMP  (cytosol)
   Genes: EC4009_RS0103340

22. uridine kinase (dTTP:Uridine), EC 2.7.1.48
   dTTP + Uridine → dTDP + H+ + UMP  (cytosol)
   Genes: EC4009_RS0103340

23. yUMP synthetase, EC 4.2.1.70
   alpha-D-Ribose 5-phosphate + uracil ⇌ H2O + Pseudouridine 5-phosphate  (cytosol)
   Genes: (EC4009_RS0125200 and EC4009_RS0105835) or (EC4009_RS0104845 and EC4009_RS0103610 and EC4009_RS0115875 and EC4009_RS0122730 and EC4009_RS0102760 and EC4009_RS0123375)